Lipids in an organism or community that the file does not name
Subsystem of bin_19_unicycler (gzampieri/coco_paper), a genome-scale metabolic model of an organism or community that the file does not name. It holds 4 reactions and 5 genes.
The model file names no subsystems; reactions are grouped by the subsystem or pathway that their identifiers have in BiGG, VMH, KEGG or MetaCyc, so a group may be only a fragment of its pathway.

1. Acetyl CoA C acyltransferase  decanoyl CoA (ACACT5r_1), EC 2.3.1.16
   Acetyl-CoA + Decanoyl CoA <=> 3-Oxododecanoyl-CoA + CoA  (cytosol)

2. Acyl CoA dehydrogenase  decanoyl CoA (ACOAD4_1), EC 1.1.1, 1.3.99.3
   NAD+ + Decanoyl CoA <=> Trans-Dec-2-enoyl-CoA + H+ + NADH  (cytosol)
   Genes: bin_19_unicycler__13_22

3. Acyl CoA dehydrogenase  dodecanoyl CoA (ACOAD5_1)
   NAD+ + Dodecanoyl CoA n C120CoA <=> H+ + NADH + Trans Dodec 2 enoyl CoA  (cytosol)
   Genes: bin_19_unicycler__13_22

4. B-ketoacyl synthetase (n-C14:0) (KAS2), EC 2.3.1.41
   Acetyl-CoA + 17 H+ + 6 Malonyl-CoA + 12 NADPH => 6 CO2 + 7 CoA + 5 H2O + 12 NADP+ + Tetradecanoate (n-C14:0)  (cytosol)
   Genes: bin_19_unicycler__29_11 or (bin_19_unicycler__1_23 and bin_19_unicycler__1_57 and bin_19_unicycler__29_11) or (bin_19_unicycler__12_17 and bin_19_unicycler__1_23 and bin_19_unicycler__1_57 and bin_19_unicycler__29_11)